Lactobacillus hokkaidonensis strain DSM 26202 (Tjmoutinho/Lactobacillus): Reactions with no subsystem (part 2 of 2)
Organism: Paucilactobacillus hokkaidonensis
318 reactions and 216 genes.

reaction | equation | compartment | EC | gene rule | PMID
rxn08797_c: Lysophospholipase L1 (2-acylglycerophosphotidate, n-C14:0) (periplasm) | H2O + 1-tetradecanoyl-sn-glycerol 3-phosphate <-> H+ + Glycerol-3-phosphate + Myristic acid | cytosol | 3.1.1.5 | 1193095_._8_._peg_._905 | -
rxn09108_c: Phosphatidylglycerol synthase (n-C12:0) | Glycerol-3-phosphate + CDP-1,2-didodecanoylglycerol <-> CMP + Phosphatidylglycerophosphate didodecanoyl | cytosol | 2.7.8.5 | 1193095_._8_._peg_._1665 | -
rxn09112_c: Phosphatidylglycerol synthase (n-C16:1) | Glycerol-3-phosphate + CDP-1,2-dihexadec-9-enoylglycerol <-> CMP + Phosphatidylglycerophosphate dihexadec-9-enoyl | cytosol | 2.7.8.5 | 1193095_._8_._peg_._1665 | -
rxn08839_c: Lysophospholipase L2 (2-acylglycerophosphoethanolamine, n-C14:0) | H2O + 2-Acyl-sn-glycero-3-phosphoethanolamine tetradecanoyl <-> H+ + Glycerophosphoethanolamine + Myristic acid | cytosol | 3.1.1.5 | 1193095_._8_._peg_._905 | -
rxn08844_c: Lysophospholipase L2 (2-acylglycerophosphoethanolamine, n-C18:1) | H2O + 2-Acyl-sn-glycero-3-phosphoethanolamine octadec-11-enoyl <-> H+ + Glycerophosphoethanolamine + octadecenoate | cytosol | 3.1.1.5 | 1193095_._8_._peg_._905 | -
rxn08843_c: Lysophospholipase L2 (2-acylglycerophosphoethanolamine, n-C18:0) | H2O + 2-Acyl-sn-glycero-3-phosphoethanolamine (n-C18:0) <-> H+ + Glycerophosphoethanolamine + ocdca | cytosol | 3.1.1.5 | 1193095_._8_._peg_._905 | -
rxn08804_c: Lysophospholipase L1 (2-acylglycerophosphoethanolamine, n-C14:0) (periplasm) | H2O + 1-Acyl-sn-glycero-3-phosphoethanolamine tetradecanoyl <-> H+ + Glycerophosphoethanolamine + Myristic acid | cytosol | 3.1.1.5 | 1193095_._8_._peg_._905 | -
rxn08803_c: Lysophospholipase L1 (2-acylglycerophosphoethanolamine, n-C12:0) (periplasm) | H2O + 1-Acyl-sn-glycero-3-phosphoethanolamine dodecanoyl <-> H+ + Glycerophosphoethanolamine + ddca | cytosol | 3.1.1.5 | 1193095_._8_._peg_._905 | -
rxn08806_c: Lysophospholipase L1 (2-acylglycerophosphoethanolamine, n-C16:0) (periplasm) | H2O + 1-Acyl-sn-glycero-3-phosphoethanolamine hexadecanoyl <-> H+ + Palmitate + Glycerophosphoethanolamine | cytosol | 3.1.1.5 | 1193095_._8_._peg_._905 | -
rxn08813_c: Lysophospholipase L1 (2-acylglycerophosphoglycerol, n-C16:0) (periplasm) | H2O + 1-Acyl-sn-glycero-3-phosphoglycerol hexadecanoyl <-> H+ + Palmitate + Glycerophosphoglycerol | cytosol | 3.1.1.5 | 1193095_._8_._peg_._905 | -
rxn08848_c: Lysophospholipase L2 (2-acylglycerophosphoglycerol, n-C16:0) | H2O + 2-Acyl-sn-glycero-3-phosphoglycerol hexadecanoyl <-> H+ + Palmitate + Glycerophosphoglycerol | cytosol | 3.1.1.5 | 1193095_._8_._peg_._905 | -
rxn08814_c: Lysophospholipase L1 (2-acylglycerophosphoglycerol, n-C16:1) (periplasm) | H2O + 1-Acyl-sn-glycero-3-phosphoglycerol hexadec-9-enoyl <-> H+ + Glycerophosphoglycerol + hexadecenoate | cytosol | 3.1.1.5 | 1193095_._8_._peg_._905 | -
rxn08845_c: Lysophospholipase L2 (2-acylglycerophosphoglycerol, n-C12:0) | H2O + 2-Acyl-sn-glycero-3-phosphoglycerol dodecanoyl <-> H+ + ddca + Glycerophosphoglycerol | cytosol | 3.1.1.5 | 1193095_._8_._peg_._905 | -
rxn08810_c: Lysophospholipase L1 (2-acylglycerophosphoglycerol, n-C12:0) (periplasm) | H2O + 1-Acyl-sn-glycero-3-phosphoglycerol dodecanoyl <-> H+ + ddca + Glycerophosphoglycerol | cytosol | 3.1.1.5 | 1193095_._8_._peg_._905 | -
rxn08815_c: Lysophospholipase L1 (2-acylglycerophosphoglycerol, n-C18:0) (periplasm) | H2O + 1-Acyl-sn-glycero-3-phosphoglycerol octadecanoyl <-> H+ + ocdca + Glycerophosphoglycerol | cytosol | 3.1.1.5 | 1193095_._8_._peg_._905 | -
rxn08850_c: Lysophospholipase L2 (2-acylglycerophosphoglycerol, n-C18:0) | H2O + 2-Acyl-sn-glycero-3-phosphoglycerol octadecanoyl <-> H+ + ocdca + Glycerophosphoglycerol | cytosol | 3.1.1.5 | 1193095_._8_._peg_._905 | -
rxn09128_c: Phospholipase A1 (phosphatidate, n-C18:0) (periplasm) | H+ + ocdca + 2-octadecanoyl-sn-glycerol 3-phosphate -> H2O + 1,2-dioctadecanoyl-sn-glycerol 3-phosphate | cytosol | 3.1.1.32 | - | -
rxn08311_c: CDP-diacylglycerol synthetase (n-C18:0) | CTP + 1,2-dioctadecanoyl-sn-glycerol 3-phosphate <-> PPi + H+ + CDP-1,2-dioctadecanoylglycerol | cytosol | 2.7.7.41 | 1193095_._8_._peg_._1948 | -
rxn09210_c: Phosphatidylserine syntase (n-C18:0) | L-Serine + CDP-1,2-dioctadecanoylglycerol -> CMP + 2 H+ + phosphatidylserine dioctadecanoyl | cytosol | 2.7.8.8 | - | -
rxn09202_c: Phosphatidylserine decarboxylase (n-C18:0) | 2 H+ + phosphatidylserine dioctadecanoyl -> CO2 + phosphatidylethanolamine dioctadecanoyl | cytosol | 4.1.1.65 | - | -
rxn09067_c: Phosphatidate phosphatase (n-C18:0) | H2O + 1,2-dioctadecanoyl-sn-glycerol 3-phosphate -> Phosphate + H+ + 1,2-Diacyl-sn-glycerol dioctadecanoyl | cytosol | 3.1.3.4 | - | -
rxn10282_c: stearoyl-UDP-glucosyltransferase (monoglucosyl) | UDP-glucose + 1,2-Diacyl-sn-glycerol dioctadecanoyl -> UDP + Monoglucosyl-1,2 distearoylglycerol | cytosol | - | - | -
rxn10273_c: stearoyl-UDP-glucosyltransferase (diglucosyl) | UDP-glucose + Monoglucosyl-1,2 distearoylglycerol -> UDP + Diglucosyl-1,2 distearoylglycerol | cytosol | - | - | -
rxn10291_c: stearoyl-lipoteichoic acid synthesis (n=24), linked, unsubstituted | 24 CDPglycerol + Diglucosyl-1,2 distearoylglycerol -> 24 CMP + 24 H+ + Stearoyllipoteichoic acid (n=24), linked, unsubstituted | cytosol | 2.7.8.12 | - | -
rxn10300_c: stearoyl-lipoteichoic acid synthesis (n=24), linked, glucose substituted | 24 UDP-glucose + Stearoyllipoteichoic acid (n=24), linked, unsubstituted <-> 24 UDP + Stearoyllipoteichoic acid (n=24), linked, glucose substituted | cytosol | 2.4.1.52 | 1193095_._8_._peg_._1832 | -
rxn10318_c: stearoyl-lipoteichoic acid synthesis (n=24), unlinked, D-alanine substituted | 24 ATP + 24 D-Alanine + Stearoyllipoteichoic acid (n=24), linked, unsubstituted -> 24 PPi + 24 AMP + 48 H+ + Stearoyllipoteichoic acid (n=24), linked, D-alanine substituted | cytosol | - | - | -
rxn10309_c: stearoyl-lipoteichoic acid synthesis (n=24), linked, N-acetylglucosamine substituted | 24 UDP-N-acetylglucosamine + Stearoyllipoteichoic acid (n=24), linked, unsubstituted -> 24 UDP + Stearoyllipoteichoic acid (n=24), linked, N-acetyl-D-glucosamine | cytosol | 2.7.8.- | - | -
rxn08812_c: Lysophospholipase L1 (2-acylglycerophosphoglycerol, n-C14:1) (periplasm) | H2O + 1-Acyl-sn-glycero-3-phosphoglycerol tetradec-7-enoyl <-> H+ + Glycerophosphoglycerol + tetradecenoate | cytosol | 3.1.1.5 | 1193095_._8_._peg_._905 | -
rxn08846_c: Lysophospholipase L2 (2-acylglycerophosphoglycerol, n-C14:0) | H2O + 2-Acyl-sn-glycero-3-phosphoglycerol tetradecanoyl <-> H+ + Glycerophosphoglycerol + Myristic acid | cytosol | 3.1.1.5 | 1193095_._8_._peg_._905 | -
rxn08851_c: Lysophospholipase L2 (2-acylglycerophosphoglycerol, n-C18:1) | H2O + 2-Acyl-sn-glycero-3-phosphoglycerol octadec-11-enoyl <-> H+ + Glycerophosphoglycerol + octadecenoate | cytosol | 3.1.1.5 | 1193095_._8_._peg_._905 | -
rxn08811_c: Lysophospholipase L1 (2-acylglycerophosphoglycerol, n-C14:0) (periplasm) | H2O + 1-Acyl-sn-glycero-3-phosphoglycerol tetradecanoyl <-> H+ + Glycerophosphoglycerol + Myristic acid | cytosol | 3.1.1.5 | 1193095_._8_._peg_._905 | -
rxn08816_c: Lysophospholipase L1 (2-acylglycerophosphoglycerol, n-C18:1) (periplasm) | H2O + 1-Acyl-sn-glycero-3-phosphoglycerol octadec-11-enoyl <-> H+ + Glycerophosphoglycerol + octadecenoate | cytosol | 3.1.1.5 | 1193095_._8_._peg_._905 | -
rxn08849_c: Lysophospholipase L2 (2-acylglycerophosphoglycerol, n-C16:1) | H2O + 2-Acyl-sn-glycero-3-phosphoglycerol hexadec-9-enoyl <-> H+ + Glycerophosphoglycerol + hexadecenoate | cytosol | 3.1.1.5 | 1193095_._8_._peg_._905 | -
rxn09450_c: fatty-acid--CoA ligase (hexadecenoate), peroxisomal | ATP + CoA + hexadecenoate -> PPi + AMP + Hexadecenoyl-CoA | cytosol | - | 1193095_._8_._peg_._1561 or 1193095_._8_._peg_._1562 or 1193095_._8_._peg_._437 | -
rxn08842_c: Lysophospholipase L2 (2-acylglycerophosphoethanolamine, n-C16:1) | H2O + 2-Acyl-sn-glycero-3-phosphoethanolamine hexadec-9-enoyl <-> H+ + Glycerophosphoethanolamine + hexadecenoate | cytosol | 3.1.1.5 | 1193095_._8_._peg_._905 | -
rxn08805_c: Lysophospholipase L1 (2-acylglycerophosphoethanolamine, n-C14:1) (periplasm) | H2O + 1-Acyl-sn-glycero-3-phosphoethanolamine tetradec-7-enoyl <-> H+ + Glycerophosphoethanolamine + tetradecenoate | cytosol | 3.1.1.5 | 1193095_._8_._peg_._905 | -
rxn09448_c: fatty-acid--CoA ligase (octadecenoate) | ATP + CoA + octadecenoate -> PPi + AMP + Octadecenoyl-CoA | cytosol | - | 1193095_._8_._peg_._1561 or 1193095_._8_._peg_._1562 or 1193095_._8_._peg_._437 | -
rxn10304_c: isopentadecanoyl-lipoteichoic acid synthesis (n=24), linked, glucose substituted | 24 UDP-glucose + Isopentadecanoyllipoteichoic acid (n=24), linked, unsubstituted <-> 24 UDP + Isopentadecanoyllipoteichoic acid (n=24), linked, glucose substituted | cytosol | 2.4.1.52 | 1193095_._8_._peg_._1832 | -
rxn06488_c: Deoxylimonate A-ring-lactonohydrolase | H2O + Deoxylimonate <-> H+ + Deoxylimononic acid D-ring-lactone | cytosol | 3.1.1.46 | 1193095_._8_._peg_._905 | -
rxn10225_c: isohexadecanoyl-phosphatidate cytidylyltransferase | CTP + 1,2-diisohexadecanoyl-sn-glycerol 3-phosphate <-> PPi + H+ + CDP-1,2-diisohexadecanoylglycerol | cytosol | 2.7.7.41 | 1193095_._8_._peg_._1948 | -
rxn03463_c: rxn03463 | CMP-N-acetylneuraminate + GT1a <-> CMP + H+ + GQ1 | cytosol | 2.4.99.8 | 1193095_._8_._peg_._395 | -
rxn03465_c: Acylneuraminyl hydrolase | Neu5Ac + GT1b <-> H2O + GQ1 | cytosol | 3.2.1.18 | 1193095_._8_._peg_._984 or 1193095_._8_._peg_._985 | -
rxn00816_c: Lactose galactohydrolase | H2O + LACT <-> D-Glucose + Galactose | cytosol | 3.2.1.108, 3.2.1.23 | 1193095_._8_._peg_._1530 or 1193095_._8_._peg_._1531 | -
rxn08934_c: Maltodextrin glucosidase (maltopentaose) | H2O + Maltopentaose <-> D-Glucose + Maltotetraose | cytosol | - | 1193095_._8_._peg_._975 | -
rxn00013_c: D-Glucose-1-phosphate:D-glucose-1-phosphate 6-phosphotransferase | 2 H+ + 2 Glucose-1-phosphate <-> D-Glucose + D-glucose-1,6-biphosphate | cytosol | 2.7.1.41 | 1193095_._8_._peg_._1041 or 1193095_._8_._peg_._1107 | -
rxn08935_c: Maltodextrin glucosidase (maltohexaose) | H2O + Maltohexaose <-> D-Glucose + Maltopentaose | cytosol | - | 1193095_._8_._peg_._975 | -
rxn08933_c: Maltodextrin glucosidase (maltotetraose) | H2O + Maltotetraose <-> D-Glucose + Amylotriose | cytosol | - | 1193095_._8_._peg_._975 | -
rxn00223_c: D-glucose aldose-ketose-isomerase | D-Glucose <-> D-Fructose | cytosol | 5.3.1.5 | 1193095_._8_._peg_._987 or 1193095_._8_._peg_._1015 | -
rxn08936_c: Maltodextrin glucosidase (maltoheptaose) | H2O + Maltoheptaose <-> D-Glucose + Maltohexaose | cytosol | - | 1193095_._8_._peg_._975 | -
rxn09978_c: beta-glucosidase (methyl-alpha-D-glucoside) | H2O + alpha-Methyl-D-glucoside <-> D-Glucose + Methanol | cytosol | 3.2.1.21 | 1193095_._8_._peg_._984 or 1193095_._8_._peg_._985 | -
rxn09979_c: beta-glucosidase | H2O + beta-Methylglucoside <-> D-Glucose + Methanol | cytosol | 3.2.1.21 | 1193095_._8_._peg_._984 or 1193095_._8_._peg_._985 | -
rxn05814_c: ATP:nucleoside-phosphate phosphotransferase | ATP + Nucleoside phosphate <-> ADP + NDP | cytosol | 2.7.4.4 | 1193095_._8_._peg_._386 or 1193095_._8_._peg_._964 | -
rxn00953_c: L-Serine hydro-lyase (adding homocysteine) | L-Serine + Homocysteine <-> H2O + Cystathionine | cytosol | 4.2.1.22 | 1193095_._8_._peg_._454 or 1193095_._8_._peg_._454 | -
rxn08308_c: CDP-diacylglycerol synthetase (n-C14:1) | CTP + 1,2-ditetradec-7-enoyl-sn-glycerol 3-phosphate <-> PPi + H+ + CDP-1,2-ditetradec-7-enoylglycerol | cytosol | 2.7.7.41 | 1193095_._8_._peg_._1948 | -
rxn08971_c: NADH dehydrogenase (menaquinone-8 & 0 protons) | NADH + H+ + Menaquinone 8 -> NAD + Menaquinol 8 | cytosol | 1.6.5.3 | 1193095_._8_._peg_._1866 | -
rxn08976_c: quinone reductase | NADH + H+ + 2-Demethylmenaquinone 8 <-> NAD + 2-Demethylmenaquinol 8 | cytosol | 1.6.5.2, 1.6.5.3 | 1193095_._8_._peg_._1866 | -
rxn02687_c: rxn02687 | NAD + (R)-Mandelate <-> NADH + H+ + Benzoylformate | cytosol | 1.1.1.379, 1.2.1.- | 1193095_._8_._peg_._363 or 1193095_._8_._peg_._923 | -
rxn02703_c: ATP:sedoheptulose 1-phosphotransferase | ATP + Volemulose <-> ADP + Sedoheptulose 1-phosphate | cytosol | 2.7.1.3 | 1193095_._8_._peg_._2339 | -
rxn08521_c: reduced-riboflavin:NAD+ oxidoreductase | NADH + 2 H+ + Riboflavin <-> NAD + Reduced riboflavin | cytosol | 1.5.1.30, 1.5.1.41 | 1193095_._8_._peg_._398 | -
rxn02113_c: 2-Acetolactate carboxy-lyase | H+ + ALCTT -> CO2 + ACTN | cytosol | 4.1.1.5 | 1193095_._8_._peg_._2166 | -
rxn10060_c: NAD kinase (dTTP) | NAD + TTP <-> NADP + H+ + dTDP | cytosol | 2.7.1.23 | 1193095_._8_._peg_._260 | -
rxn12638_c: methionyl aminopeptidase | H2O + gly-pro-L -> Glycine + L-Proline | cytosol | - | (1193095_._8_._peg_._1377 or 1193095_._8_._peg_._535) or 1193095_._8_._peg_._402 | -
rxn05248_c: FACOAL150(anteiso) | ATP + CoA + fa4 -> PPi + AMP + fa4coa | cytosol | 6.2.1.3 | 1193095_._8_._peg_._1561 or 1193095_._8_._peg_._1562 or 1193095_._8_._peg_._437 | -
rxn10222_c: isotetradecanoyl-phosphatidate cytidylyltransferase | CTP + 1,2-diisotetradecanoyl-sn-glycerol 3-phosphate <-> PPi + H+ + CDP-1,2-diisotetradecanoylglycerol | cytosol | 2.7.7.41 | 1193095_._8_._peg_._1948 | -
rxn08792_c: lactate oxidation | L-Lactate + Ubiquinone-8 -> Pyruvate + Ubiquinol-8 | cytosol | 1.1.2.3 | 1193095_._8_._peg_._1476 or 1193095_._8_._peg_._1704 or 1193095_._8_._peg_._1705 or 1193095_._8_._peg_._485 | -
rxn02185_c: 2-Acetolactate pyruvate-lyase (carboxylating) | TPP + ALCTT <-> Pyruvate + 2-Hydroxyethyl-ThPP | cytosol | 2.2.1.6 | 1193095_._8_._peg_._2167 | -
rxn03848_c: Biuret amidohydrolase | H2O + H+ + Biuret <-> CO2 + NH3 + Urea | cytosol | 3.5.1.84 | 1193095_._8_._peg_._211 or 1193095_._8_._peg_._721 | -
rxn00798_c: D-ribose aldose-ketose-isomerase | D-Ribose <-> D-Ribulose | cytosol | 5.3.1.20 | 1193095_._8_._peg_._1180 | -
rxn05450_c: 14-methyl-trans-pentadec-2-enoyl-ACP:NAD+ oxidoreductase (A-specific) | NADH + H+ + 14-methyl-trans-pentadec-2-enoyl-ACP -> NAD + 14-methyl-pentadecanoyl-ACP | cytosol | 1.3.1.0 | 1193095_._8_._peg_._1223 | -
rxn03406_c: Undecaprenyl-diphospho-N-acetylmuramoyl-(N-acetylglucosamine)- | ATP + NH3 + Undecaprenyl-diphospho-N-acetylmuramoyl-(N-acetylglucosamine)-L-alanyl-D-glutamyl-L-lysyl-D-alanyl-D-alanine -> ADP + Phosphate + H+ + Undecaprenyl-diphospho-N-acetylmuramoyl-(N-acetylglucosamine)-L-alanyl-D-glutaminyl-L-lysyl-D-alanyl-D-alanine | cytosol | 6.3.1.2 | 1193095_._8_._peg_._1273 | -
rxn05448_c: 10-methyl-trans-undec-2-enoyl-ACP:NAD+ oxidoreductase (A-specific) | NADH + H+ + 10-methyl-trans-undec-2-enoyl-ACP -> NAD + 10-methyl-undecanoyl-ACP | cytosol | 1.3.1.0 | 1193095_._8_._peg_._1223 | -
rxn05425_c: 10-methyl-undecanoyl-ACP:malonyl-[acyl-carrier-protein] C-acyltransferase (decarboxylating) | Malonyl-acyl-carrierprotein- + 10-methyl-undecanoyl-ACP -> CO2 + ACP + 12-methyl-3-oxo-tridecanoyl-ACP | cytosol | 2.3.1.0 | (1193095_._8_._peg_._1213 or 1193095_._8_._peg_._190) and 1193095_._8_._peg_._1217 | -
rxn05446_c: 6-methyl-trans-hept-2-enoyl-ACP:NAD+ oxidoreductase (A-specific) | NADH + H+ + 6-methyl-trans-hept-2-enoyl-ACP -> NAD + 6-methyl-heptanoyl-ACP | cytosol | 1.3.1.0 | 1193095_._8_._peg_._1223 | -
rxn05417_c: 6-methyl-heptanoyl-ACP:malonyl-[acyl-carrier-protein] C-acyltransferase (decarboxylating) | Malonyl-acyl-carrierprotein- + 6-methyl-heptanoyl-ACP -> CO2 + ACP + 8-methyl-3-oxo-nonanoyl-ACP | cytosol | 2.3.1.0 | (1193095_._8_._peg_._1213 or 1193095_._8_._peg_._190) and 1193095_._8_._peg_._1217 | -
rxn09562_c: guanylate kinase (GMP:dATP) | H+ + dATP + GMP <-> GDP + dADP | cytosol | - | 1193095_._8_._peg_._386 or 1193095_._8_._peg_._964 | -
rxn03282_c: rxn03282 | NAD + 5beta-Cholestane-3alpha,7alpha,26-triol <-> NADH + H+ + 3alpha,7alpha-Dihydroxy-5beta-cholestan-26-al | cytosol | 1.1.1.1 | 1193095_._8_._peg_._10 or 1193095_._8_._peg_._1195 or 1193095_._8_._peg_._1930 or 1193095_._8_._peg_._2238 or 1193095_._8_._peg_._2262 or 1193095_._8_._peg_._2271 or 1193095_._8_._peg_._848 | -
rxn01259_c: Isomaltose 6-alpha-D-glucanohydrolase | H2O + Brachiose -> 2 D-Glucose | cytosol | 3.2.1.10 | 1193095_._8_._peg_._975 | -
rxn13784_c: RNA transcription | -> RNA transcription | cytosol | - | 1193095_._8_._peg_._1125 and 1193095_._8_._peg_._1126 and 1193095_._8_._peg_._1425 and 1193095_._8_._peg_._1462 and 1193095_._8_._peg_._1894 and 1193095_._8_._peg_._369 and 1193095_._8_._peg_._67 and 1193095_._8_._peg_._98 and 1193095_._8_._peg_._99 | -
rxn08798_c: Lysophospholipase L1 (2-acylglycerophosphotidate, n-C14:1) (periplasm) | H2O + 1-tetradec-7-enoyl-sn-glycerol 3-phosphate -> 2 H+ + Glycerol-3-phosphate + tetradecenoate | cytosol | 3.1.1.5 | 1193095_._8_._peg_._905 | -
rxn02584_c: N-Methylhexanamide amidohydrolase | H2O + N-Methylhexanamide <-> Methanamine + Hexanoate | cytosol | 3.5.1.39 | 1193095_._8_._peg_._1664 | -
rxn08306_c: CDP-diacylglycerol synthetase (n-C12:0) | CTP + 1,2-didodecanoyl-sn-glycerol 3-phosphate <-> PPi + H+ + CDP-1,2-didodecanoylglycerol | cytosol | 2.7.7.41 | 1193095_._8_._peg_._1948 | -
rxn02379_c: alpha-D-Hexose 1-phosphate 1,6-phosphomutase | alpha-D-Hexose 1-phosphate <-> alpha-D-Hexose 6-phosphate | cytosol | 5.4.2.2 | 1193095_._8_._peg_._1872 or 1193095_._8_._peg_._2178 | -
rxn01133_c: Acetyl-CoA:maltose O-acetyltransferase | Acetyl-CoA + Maltose -> CoA + Acetyl-maltose | cytosol | 2.3.1.79 | 1193095_._8_._peg_._1519 or 1193095_._8_._peg_._656 or 1193095_._8_._peg_._856 | -
rxn12643_c: aminopeptidase | H2O + Ala-Leu -> L-Alanine + L-Leucine | cytosol | 3.4.13.18 | (1193095_._8_._peg_._1377 or 1193095_._8_._peg_._535) or 1193095_._8_._peg_._402 | -
rxn05872_c: Secondary_alcohol:NAD+ oxidoreductase | NAD + Secondary alcohol <-> NADH + H+ + Ketone | cytosol | 1.1.1.1 | 1193095_._8_._peg_._10 or 1193095_._8_._peg_._1195 or 1193095_._8_._peg_._1930 or 1193095_._8_._peg_._2238 or 1193095_._8_._peg_._2262 or 1193095_._8_._peg_._2271 or 1193095_._8_._peg_._848 | -
rxn10299_c: myristoyl-lipoteichoic acid synthesis (n=24), linked, glucose substituted | 24 UDP-glucose + Myristoyllipoteichoic acid (n=24), linked, unsubstituted <-> 24 UDP + Myristoyllipoteichoic acid (n=24), linked, glucose substituted | cytosol | 2.4.1.52 | 1193095_._8_._peg_._1832 | -
rxn05251_c: FACOAL170(anteiso) | ATP + CoA + fa12 -> PPi + AMP + fa12coa | cytosol | 6.2.1.3 | 1193095_._8_._peg_._1561 or 1193095_._8_._peg_._1562 or 1193095_._8_._peg_._437 | -
rxn13782_c: Protein biosynthesis | -> Protein biosynthesis | cytosol | - | (1193095_._8_._peg_._1282 or 1193095_._8_._peg_._2107) and (1193095_._8_._peg_._1438 or 1193095_._8_._peg_._648) and (1193095_._8_._peg_._1770 or 1193095_._8_._peg_._946) and 1193095_._8_._peg_._1065 and 1193095_._8_._peg_._1066 and 1193095_._8_._peg_._1134 and 1193095_._8_._peg_._1139 and 1193095_._8_._peg_._1141 and 1193095_._8_._peg_._1289 and 1193095_._8_._peg_._1290 and 1193095_._8_._peg_._1318 and 1193095_._8_._peg_._1322 and 1193095_._8_._peg_._1336 and 1193095_._8_._peg_._1427 and 1193095_._8_._peg_._1428 and 1193095_._8_._peg_._1435 and 1193095_._8_._peg_._1439 and 1193095_._8_._peg_._1522 and 1193095_._8_._peg_._1651 and 1193095_._8_._peg_._1679 and 1193095_._8_._peg_._1686 and 1193095_._8_._peg_._172 and 1193095_._8_._peg_._173 and 1193095_._8_._peg_._1895 and 1193095_._8_._peg_._1953 and 1193095_._8_._peg_._2014 and 1193095_._8_._peg_._2102 and 1193095_._8_._peg_._2103 and 1193095_._8_._peg_._2197 and 1193095_._8_._peg_._235 and 1193095_._8_._peg_._375 and 1193095_._8_._peg_._382 and 1193095_._8_._peg_._403 and 1193095_._8_._peg_._405 and 1193095_._8_._peg_._441 and 1193095_._8_._peg_._448 and 1193095_._8_._peg_._471 and 1193095_._8_._peg_._492 and 1193095_._8_._peg_._497 and 1193095_._8_._peg_._6 and 1193095_._8_._peg_._60 and 1193095_._8_._peg_._61 and 1193095_._8_._peg_._66 and 1193095_._8_._peg_._672 and 1193095_._8_._peg_._68 and 1193095_._8_._peg_._69 and 1193095_._8_._peg_._7 and 1193095_._8_._peg_._70 and 1193095_._8_._peg_._717 and 1193095_._8_._peg_._74 and 1193095_._8_._peg_._75 and 1193095_._8_._peg_._76 and 1193095_._8_._peg_._77 and 1193095_._8_._peg_._78 and 1193095_._8_._peg_._79 and 1193095_._8_._peg_._795 and 1193095_._8_._peg_._80 and 1193095_._8_._peg_._805 and 1193095_._8_._peg_._806 and 1193095_._8_._peg_._81 and 1193095_._8_._peg_._82 and 1193095_._8_._peg_._83 and 1193095_._8_._peg_._84 and 1193095_._8_._peg_._85 and 1193095_._8_._peg_._86 and 1193095_._8_._peg_._87 and 1193095_._8_._peg_._88 and 1193095_._8_._peg_._89 and 1193095_._8_._peg_._90 and 1193095_._8_._peg_._91 and 1193095_._8_._peg_._92 and 1193095_._8_._peg_._93 and 1193095_._8_._peg_._95 and 1193095_._8_._peg_._96 | -
rxn08310_c: CDP-diacylglycerol synthetase (n-C16:1) | CTP + 1,2-dihexadec-9-enoyl-sn-glycerol 3-phosphate <-> PPi + H+ + CDP-1,2-dihexadec-9-enoylglycerol | cytosol | 2.7.7.41 | 1193095_._8_._peg_._1948 | -
rxn06752_c: rxn06752 | H2O + GM2 <-> Neu5Ac + GA2 | cytosol | 3.2.1.18 | 1193095_._8_._peg_._984 or 1193095_._8_._peg_._985 | -
rxn06394_c: rxn06394 | Neu5Ac + LacCer <-> H2O + GM3 | cytosol | 3.2.1.18 | 1193095_._8_._peg_._984 or 1193095_._8_._peg_._985 | -
rxn03467_c: rxn03467 | H2O + GT1b <-> Neu5Ac + GD1b | cytosol | 3.2.1.18 | 1193095_._8_._peg_._984 or 1193095_._8_._peg_._985 | -
rxn06760_c: rxn06760 | Neu5Ac + GM1 <-> H2O + GD1a | cytosol | 3.2.1.18 | 1193095_._8_._peg_._984 or 1193095_._8_._peg_._985 | -
rxn03185_c: rxn03185 | CMP-N-acetylneuraminate + GD1a <-> CMP + H+ + GT1b | cytosol | 2.4.99.8 | 1193095_._8_._peg_._395 | -
rxn06759_c: rxn06759 | CMP-N-acetylneuraminate + GM1 <-> CMP + H+ + GD1b | cytosol | 2.4.99.8 | 1193095_._8_._peg_._395 | -
rxn10224_c: anteisopentadecanoyl-phosphatidate cytidylyltransferase | CTP + 1,2-dianteisopentadecanoyl-sn-glycerol 3-phosphate <-> PPi + H+ + CDP-1,2-dianteisopentadecanoylglycerol | cytosol | 2.7.7.41 | 1193095_._8_._peg_._1948 | -
rxn08847_c: Lysophospholipase L2 (2-acylglycerophosphoglycerol, n-C14:1) | H2O + 2-Acyl-sn-glycero-3-phosphoglycerol tetradec-7-enoyl -> H+ + Glycerophosphoglycerol + tetradecenoate | cytosol | 3.1.1.5 | 1193095_._8_._peg_._905 | -
rxn09989_c: Maltodextrin glucosidase (dextrin) | 5 H2O + Dextrin -> 6 D-Glucose | cytosol | - | 1193095_._8_._peg_._975 | -
rxn10305_c: anteisopentadecanoyl-lipoteichoic acid synthesis (n=24), linked, glucose substituted | 24 UDP-glucose + Anteisopentadecanoyllipoteichoic acid (n=24), linked, unsubstituted <-> 24 UDP + Anteisopentadecanoyllipoteichoic acid (n=24), linked, glucose substituted | cytosol | 2.4.1.52 | 1193095_._8_._peg_._1832 | -
rxn02737_c: UDPglucosamine 4-epimerase | UDP-glucosamine <-> UDP-galactosamine | cytosol | 5.1.3.16 | 1193095_._8_._peg_._1158 or 1193095_._8_._peg_._2085 | -
rxn08025_c: Arbutin 6-phosphate glucohydrolase | H2O + Arbutin-6P <-> D-glucose-6-phosphate + Quinol | cytosol | 3.2.1.86 | 1193095_._8_._peg_._1782 or 1193095_._8_._peg_._982 | -
rxn04020_c: trehalose 6-phosphate:phosphate b-D-glucosyltransferase | Phosphate + Trehalose 6-phosphate <-> D-glucose-6-phosphate + beta-D-Glucose 1-phosphate | cytosol | 2.4.1.216 | 1193095_._8_._peg_._2177 | -
rxn00558_c: D-glucose-6-phosphate aldose-ketose-isomerase | D-glucose-6-phosphate <-> D-fructose-6-phosphate | cytosol | 5.3.1.9 | 1193095_._8_._peg_._1015 | -
rxn00557_c: ITP:D-fructose-6-phosphate 1-phosphotransferase | ITP + D-fructose-6-phosphate <-> H+ + IDP + D-fructose-1,6-bisphosphate | cytosol | 2.7.1.11 | 1193095_._8_._peg_._113 or 1193095_._8_._peg_._2188 | -
rxn00556_c: UTP:D-fructose-6-phosphate 1-phosphotransferase | UTP + D-fructose-6-phosphate <-> UDP + H+ + D-fructose-1,6-bisphosphate | cytosol | 2.7.1.11 | 1193095_._8_._peg_._113 or 1193095_._8_._peg_._2188 | -
rxn04043_c: ADP:D-fructose-6-phosphate 1-phosphotransferase | ADP + D-fructose-6-phosphate <-> AMP + 2 H+ + D-fructose-1,6-bisphosphate | cytosol | 2.7.1.146 | 1193095_._8_._peg_._830 | -
rxn00554_c: CTP:D-fructose-6-phosphate 1-phosphotransferase | CTP + D-fructose-6-phosphate <-> H+ + CDP + D-fructose-1,6-bisphosphate | cytosol | 2.7.1.11 | 1193095_._8_._peg_._113 or 1193095_._8_._peg_._2188 | -
rxn11932_c: Nitrous-oxide:(acceptor) oxidoreductase (NO-forming) | Quinol + 2 NO <-> H2O + Chinone + Nitrous oxide | cytosol | 1.7.99.7 | 1193095_._8_._peg_._2341 | -
rxn09992_c: 6-phospho-beta-glucosidase | H2O + Salicin-6P -> D-glucose-6-phosphate + Saligenin | cytosol | - | 1193095_._8_._peg_._1782 or 1193095_._8_._peg_._982 | -
rxn01754_c: ATP:erythritol 4-phosphotransferase | ATP + Phycite <-> ADP + D-Erythritol 4-phosphate | cytosol | 2.7.1.27 | 1193095_._8_._peg_._1084 or 1193095_._8_._peg_._1326 | -
rxn05460_c: 3-Oxooctodecanoyl-ACP:malonyl-[acyl-carrier-protein] C-acyltransferase (decarboxylating) | hexadecanoyl-acp + Malonyl-acyl-carrierprotein- -> CO2 + ACP + 3-Oxooctodecanoyl-ACP | cytosol | 2.3.1.0 | (1193095_._8_._peg_._1213 or 1193095_._8_._peg_._190) and 1193095_._8_._peg_._1217 | -
rxn04132_c: rxn04132 | H2O + 5-Hydroxyisourate -> CO2 + H+ + (R)-Allantoin | cytosol | - | - | -
rxn08793_c: L-Lactate dehydrogenase (menaquinone) | L-Lactate + Menaquinone 8 -> Pyruvate + Menaquinol 8 | cytosol | 1.1.2.3 | 1193095_._8_._peg_._1476 or 1193095_._8_._peg_._1704 or 1193095_._8_._peg_._1705 or 1193095_._8_._peg_._485 | -
rxn03378_c: Se-Adenosylselenohomocysteine hydrolase | H2O + Se-Adenosylselenohomocysteine <-> Adenosine + Selenohomocysteine | cytosol | 3.3.1.1 | 1193095_._8_._peg_._2016 | -
rxn03380_c: L-Serine hydro-lyase (adding homocysteine) | L-Serine + Selenohomocysteine <-> H2O + Selenocystathionine | cytosol | 4.2.1.22 | 1193095_._8_._peg_._454 | -
rxn08840_c: Lysophospholipase L2 (2-acylglycerophosphoethanolamine, n-C14:1) | H2O + 2-Acyl-sn-glycero-3-phosphoethanolamine tetradec-7-enoyl -> H+ + Glycerophosphoethanolamine + tetradecenoate | cytosol | 3.1.1.5 | 1193095_._8_._peg_._905 | -
rxn06197_c: ATP:protein-L-histidine N(pi)-phosphotransferase | ATP + Protein histidine <-> ADP + H+ + Protein N-pros-phosphohistidine | cytosol | 2.7.13.1 | 1193095_._8_._peg_._1741 | -
rxn05247_c: FACOAL140(ISO) | ATP + CoA + fa1 -> PPi + AMP + fa1coa | cytosol | 6.2.1.3 | 1193095_._8_._peg_._1561 or 1193095_._8_._peg_._1562 or 1193095_._8_._peg_._437 | -
rxn10303_c: isotetradecanoyl-lipoteichoic acid synthesis (n=24), linked, glucose substituted | 24 UDP-glucose + Isotetradecanoyllipoteichoic acid (n=24), linked, unsubstituted <-> 24 UDP + Isotetradecanoyllipoteichoic acid (n=24), linked, glucose substituted | cytosol | 2.4.1.52 | 1193095_._8_._peg_._1832 | -
rxn08312_c: CDP-diacylglycerol synthetase (n-C18:1) | CTP + 1,2-dioctadec-11-enoyl-sn-glycerol 3-phosphate <-> PPi + H+ + CDP-1,2-dioctadec-11-enoylglycerol | cytosol | 2.7.7.41 | 1193095_._8_._peg_._1948 | -
rxn06750_c: rxn06750 | CMP-N-acetylneuraminate + GM2 <-> CMP + H+ + GD2 | cytosol | 2.4.99.8 | 1193095_._8_._peg_._395 | -
rxn08309_c: CDP-diacylglycerol synthetase (n-C16:0) | CTP + 1,2-dihexadecanoyl-sn-glycerol 3-phosphate <-> PPi + H+ + CDP-1,2-dihexadecanoylglycerol | cytosol | 2.7.7.41 | 1193095_._8_._peg_._1948 | -
rxn03892_c: PPTT | Isopentenyldiphosphate + pendp -> PPi + H+ + all-trans-Hexaprenyl diphosphate | cytosol | 2.5.1.-, 2.5.1.33 | 1193095_._8_._peg_._18 | -
rxn03891_c: trans-hexaprenyltranstransferase | Isopentenyldiphosphate + all-trans-Hexaprenyl diphosphate -> PPi + H+ + all-trans-Heptaprenyl diphosphate | cytosol | 2.5.1.-, 2.5.1.30 | 1193095_._8_._peg_._18 | -
rxn12008_c: rxn12008 | Isopentenyldiphosphate + all-trans-Heptaprenyl diphosphate -> PPi + H+ + Farnesylfarnesylgeraniol | cytosol | 2.5.1.- | - | -
rxn05445_c: 4-methyl-trans-pent-2-enoyl-ACP:NAD+ oxidoreductase (A-specific) | NADH + H+ + 4-methyl-trans-pent-2-enoyl-ACP -> NAD + 4-methyl-pentanoyl-ACP | cytosol | 1.3.1.0 | 1193095_._8_._peg_._1223 | -
rxn05413_c: 4-methyl-pentanoyl-ACP:malonyl-[acyl-carrier-protein] C-acyltransferase (decarboxylating) | Malonyl-acyl-carrierprotein- + 4-methyl-pentanoyl-ACP -> CO2 + ACP + 6-methyl-3-oxo-heptanoyl-ACP | cytosol | 2.3.1.0 | (1193095_._8_._peg_._1213 or 1193095_._8_._peg_._190) and 1193095_._8_._peg_._1217 | -
rxn05449_c: 12-methyl-trans-tridec-2-enoyl-ACP:NAD+ oxidoreductase (A-specific) | NADH + H+ + 12-methyl-trans-tridec-2-enoyl-ACP -> NAD + 12-methyl-tridecanoyl-ACP | cytosol | 1.3.1.0 | 1193095_._8_._peg_._1223 | -
rxn05429_c: 12-methyl-tridecanoyl-ACP:malonyl-[acyl-carrier-protein] C-acyltransferase (decarboxylating) | Malonyl-acyl-carrierprotein- + 12-methyl-tridecanoyl-ACP -> CO2 + ACP + 14-methyl-3-oxo-pentadecanoyl-ACP | cytosol | 2.3.1.0 | (1193095_._8_._peg_._1213 or 1193095_._8_._peg_._190) and 1193095_._8_._peg_._1217 | -
rxn06870_c: [Protein]-L-serine epimerase | Protein serine <-> [Protein]-D-serine | cytosol | 5.1.1.16 | 1193095_._8_._peg_._1641 | -
rxn00773_c: ADP:D-ribose-5-phosphate adenylyltransferase | ADP + ribose-5-phosphate <-> Phosphate + ADPribose | cytosol | 2.7.7.35 | 1193095_._8_._peg_._509 | -
rxn05252_c: FACOAL170(ISO) | ATP + CoA + fa11 -> PPi + AMP + fa11coa | cytosol | 6.2.1.3 | 1193095_._8_._peg_._1561 or 1193095_._8_._peg_._1562 or 1193095_._8_._peg_._437 | -
rxn06728_c: CMP-N-acetylneuraminate:alpha-N-acetylneuraminyl-2,3-beta-D-galactoside alpha-2,8-N-acetylneuraminyltransferase | CMP-N-acetylneuraminate + alpha-N-Acetylneuraminyl-2,3-beta-D-galactosyl-R <-> CMP + H+ + alpha-N-Acetylneuraminyl-2,8-alpha-N-acetylneuraminyl-2,3-beta-D- galactosyl-R | cytosol | 2.4.99.8 | 1193095_._8_._peg_._395 | -
rxn08808_c: Lysophospholipase L1 (2-acylglycerophosphoethanolamine, n-C18:0) (periplasm) | H2O + H+ + L-2-Lysophosphatidylethanolamine -> Glycerophosphoethanolamine + ocdca | cytosol | 3.1.1.5 | 1193095_._8_._peg_._905 | -
rxn10306_c: isohexadecanoyl-lipoteichoic acid synthesis (n=24), linked, glucose substituted | 24 UDP-glucose + Isohexadecanoyllipoteichoic acid (n=24), linked, unsubstituted <-> 24 UDP + Isohexadecanoyllipoteichoic acid (n=24), linked, glucose substituted | cytosol | 2.4.1.52 | 1193095_._8_._peg_._1832 | -
rxn02391_c: Lysolecithin 2,3-acylmutase | 3-Lysolecithin <-> 2-Lysolecithin | cytosol | 5.4.1.1 | 1193095_._8_._peg_._1312 or 1193095_._8_._peg_._1619 | -
rxn05249_c: FACOAL150(ISO) | ATP + CoA + fa3 -> PPi + AMP + fa3coa | cytosol | 6.2.1.3 | 1193095_._8_._peg_._1561 or 1193095_._8_._peg_._1562 or 1193095_._8_._peg_._437 | -
rxn10223_c: isopentadecanoyl-phosphatidate cytidylyltransferase | CTP + 1,2-diisopentadecanoyl-sn-glycerol 3-phosphate <-> PPi + H+ + CDP-1,2-diisopentadecanoylglycerol | cytosol | 2.7.7.41 | 1193095_._8_._peg_._1948 | -
rxn01480_c: 3-Hydroxy-2-methylpropanoate:NAD+ oxidoreductase | NAD + 3-Hydroxyisobutyrate <-> NADH + H+ + 3-Oxo-2-methylpropanoate | cytosol | 1.1.1.31 | 1193095_._8_._peg_._974 | -
rxn01241_c: Dihydrolipoamide:NAD+ oxidoreductase | NAD + Dihydrolipoamide <-> NADH + H+ + Lipoamide | cytosol | 1.8.1.4 | 1193095_._8_._peg_._207 | -
rxn08819_c: Lysophospholipase L2 (2-acylglycerophosphotidate, n-C14:1) | H2O + 2-tetradec-7-enoyl-sn-glycerol 3-phosphate -> 2 H+ + Glycerol-3-phosphate + tetradecenoate | cytosol | 3.1.1.5 | 1193095_._8_._peg_._905 | -
rxn00608_c: 6-phospho-beta-D-glucosyl-(1->4)-D-glucose 6-phosphoglucohydrolase | H2O + cellobiose 6-phoshate -> D-Glucose + D-glucose-6-phosphate | cytosol | 3.2.1.86 | (1193095_._8_._peg_._1782 or 1193095_._8_._peg_._982) or (1193095_._8_._peg_._1782 or 1193095_._8_._peg_._982) | -
rxn05447_c: 8-methyl-trans-non-2-enoyl-ACP:NAD+ oxidoreductase (A-specific) | NADH + H+ + 8-methyl-trans-non-2-enoyl-ACP -> NAD + 8-methyl-nonanoyl-ACP | cytosol | 1.3.1.0 | 1193095_._8_._peg_._1223 | -
rxn05421_c: 8-methyl-nonanoyl-ACP:malonyl-[acyl-carrier-protein] C-acyltransferase (decarboxylating) | Malonyl-acyl-carrierprotein- + 8-methyl-nonanoyl-ACP -> CO2 + ACP + 10-methyl-3-oxo-undecanoyl-ACP | cytosol | 2.3.1.0 | (1193095_._8_._peg_._1213 or 1193095_._8_._peg_._190) and 1193095_._8_._peg_._1217 | -
rxn03409_c: Undecaprenyl-diphospho-N-acetylmuramoyl-(N-acetylglucosamine)- | ATP + NH3 + Undecaprenyl-diphospho-N-acetylmuramoyl--N-acetylglucosamine-L-ala-D-glu-meso-2-6-diaminopimeloyl-D-ala-D-ala -> ADP + Phosphate + H+ + Undecaprenyl-diphospho-N-acetylmuramoyl-(N-acetylglucosamine)-L-alanyl-D-glutaminyl-meso-2,6-diaminopimeloyl-D-alanyl-D-alanine | cytosol | 6.3.1.2 | 1193095_._8_._peg_._1273 | -
rxn10052_c: adenylate kinase (Inorganic triphosphate) | AMP + Triphosphate <-> ADP + PPi | cytosol | - | 1193095_._8_._peg_._72 | -
rxn04133_c: rxn04133 | H2O + 5-Hydroxyisourate -> CO2 + H+ + Allantoin | cytosol | - | - | -
rxn00231_c: Acetamide amidohydrolase | H2O + Acetamide -> NH3 + Acetate | cytosol | 3.5.1.4 | 1193095_._8_._peg_._1847 | -
rxn09296_c: hydrogen peroxide reductase (thioredoxin) | H2O2 + trdrd -> 2 H2O + trdox | cytosol | 1.11.1.- | Thioredoxin or Thioredoxin | -
rxn05464_c: trans-Octodec-2-enoyl-ACP:NAD+ oxidoreductase (A-specific) | NADH + H+ + trans-Octodec-2-enoyl-ACP -> NAD + Octodecanoyl-ACP | cytosol | 1.3.1.0 | 1193095_._8_._peg_._1223 | -
rxn08307_c: CDP-diacylglycerol synthetase (n-C14:0) | CTP + 1,2-ditetradecanoyl-sn-glycerol 3-phosphate <-> PPi + H+ + CDP-1,2-ditetradecanoylglycerol | cytosol | 2.7.7.41 | 1193095_._8_._peg_._1948 | -
rxn00905_c: 2-dehydropantoate formaldehyde-lyase (3-methyl-2-oxobutanoate-forming) | 2-Dehydropantoate <-> Formaldehyde + 3-Methyl-2-oxobutanoate | cytosol | 2.1.2.11, 4.1.2.12 | 1193095_._8_._peg_._1354 | -
rxn03618_c: formaldehyde:NAD+ oxidoreductase (mycothiol-formylating) | NAD + Formaldehyde + Mycothiol <-> NADH + H+ + S-Formylmycothiol | cytosol | 1.2.1.-, 1.2.1.66 | 1193095_._8_._peg_._363 or 1193095_._8_._peg_._923 | -
rxn10192_c: CDP-glycerol:poly(glycerophosphate) glycerophosphotransferase | 45 CDPglycerol + N-Acetyl-beta-D-mannosaminyl-1,4-N-acetyl-D- glucosaminyldiphosphoundecaprenol -> 45 CMP + 45 H+ + Prenol-45n teichoic acid | cytosol | 2.7.8.12 | - | -
rxn10193_c: Poly(glycerol-phosphate) alpha-glucosyltransferase | 45 UDP-glucose + Prenol-45n teichoic acid <-> 45 UDP + Prenol-45n teichoic acid-glucose substituted | cytosol | 2.4.1.52 | 1193095_._8_._peg_._1832 | -
rxn10191_c: D-alanine-poly(phosphoribitol) ligase | 45 ATP + 45 D-Alanine + Prenol-45n teichoic acid -> 45 PPi + 45 AMP + 90 H+ + Prenol-45n teichoic acid-alanine substituted | cytosol | 6.1.1.13 | - | -
rxn10197_c: TECA4S | H2O + 30 UDP-glucose + 30 UDP-N-acetyl-D-galactosamine -> 30 UDP + 30 H+ + 30 UMP + tcam | cytosol | - | - | -
rxn12224_c: 2-octaprenyl-6-methoxyphenol hydroxylase | O2 + 2-Octaprenyl-6-methoxyphenol -> H2O + 2-Octaprenyl-6-methoxy-1,4-benzoquinone | cytosol | - | - | -
rxn02268_c: (S)-2-methylbutanoyl-CoA:oxygen 2,3-oxidoreductase | 2 H2O + 2 Tiglyl-CoA -> O2 + 2 2-Methylbutyryl-CoA | cytosol | 1.3.99.2 | - | -
rxn12225_c: 2-octaprenylphenol hydroxylase | O2 + 2 2-Octaprenylphenol -> 2 2-Octaprenyl-6-hydroxyphenol | cytosol | - | - | -
rxn00137_c: Adenosine 3',5'-bisphosphate 3'-phosphohydrolase | H2O + Adenosine 3-5-bisphosphate -> Phosphate + AMP | cytosol | 3.1.3.7 | - | -
rxn11944_c: Methyltransferase | S-Adenosyl-L-methionine + Tetrahydropteroyltri-L-glutamate -> S-Adenosyl-homocysteine + H+ + 5-Methyltetrahydropteroyltri-L-glutamate | cytosol | 2.1.1.- | 1193095_._8_._peg_._668 | -
rxn06372_c: S-Adenosyl-L-methionine:unsaturated-phospholipid methyltransferase (methenylating) | S-Adenosyl-L-methionine + Phospholipid olefinic fatty acid <-> S-Adenosyl-homocysteine + H+ + Phospholipid methylene fatty acid | cytosol | 2.1.1.16 | 1193095_._8_._peg_._314 | -
rxn13661_c: S-adenosylmethione:2-demthylmenaquinone methyltransferase (menaquinone 7) | S-Adenosyl-homocysteine + H+ + Menaquinone 7 -> S-Adenosyl-L-methionine + 2dmmq7 | cytosol | - | - | -
rxn05267_c: 1,4-dihydroxy-2-naphthoate octaprenyltransferase | NADH + CO2 + PPi + H+ + 2dmmq7 -> NAD + 1-4-Dihydroxy-2-naphthoate + all-trans-Heptaprenyl diphosphate | cytosol | - | - | -
rxn06672_c: biotin-carboxyl-carrier-protein:carbon-dioxide ligase (ADP-forming) | ATP + H2CO3 + Holo-[carboxylase] <-> ADP + Phosphate + H+ + Carboxybiotin-carboxyl-carrier protein | cytosol | 6.3.4.14 | (1193095_._8_._peg_._1218 or 1193095_._8_._peg_._189) and (1193095_._8_._peg_._1220 or 1193095_._8_._peg_._188) and 1193095_._8_._peg_._954 | -
rxn06673_c: Acetyl-CoA:carbon-dioxide ligase (ADP-forming) | Acetyl-CoA + Carboxybiotin-carboxyl-carrier protein -> Malonyl-CoA + Holo-[carboxylase] | cytosol | 6.4.1.2 | (1193095_._8_._peg_._1221 or 1193095_._8_._peg_._187) and (1193095_._8_._peg_._1222 or 1193095_._8_._peg_._186) | -